Biosynthesis of various plant secondary metabolites - Rathayibacter toxicus 70137
KEGG pathway rtx00999
Organism: Rathayibacter toxicus 70137 (Prokaryotes > Bacteria > Actinomycetota > Rathayibacter)
Genes are placed on KEGG's reference pathway by orthology. The organism may not use every step.
Class: Metabolism > Biosynthesis of other secondary metabolites

[Reactions]
L-Methionine => S-Adenosyl-L-methionine. Orthophosphate + Diphosphate + S-Adenosyl-L-methionine <=> ATP + L-Methionine + H2O (R00177, EC 2.5.1.6). Catalysed by S-adenosylmethionine synthetase: TI83_07035.
cis-beta-D-Glucosyl-2-hydroxycinnamate => cis-2-Hydroxycinnamate. cis-beta-D-Glucosyl-2-hydroxycinnamate + H2O <=> cis-2-Hydroxycinnamate + D-Glucose (R04998, EC 3.2.1.21). Catalysed by beta-glucosidase: TI83_02390.
